Generated from BioCyc Pathway/Genome Database (bernardnguyen/RetSynth): flaviolin dimer and mompain biosynthesis
Organism: an organism or community that the file does not name
6 reactions and 6 genes.

reaction | equation | compartment | EC | gene rule | PMID
RXN-9931 | 5 malonyl-CoA + 5 H+ → 1,3,6,8-naphthalenetetrol + 5 CO2 + 5 CoA + H2O | CCO-CYTOSOL | 2.3.1.233 | (G-27175) or (G-27174) or (G-11033) | -
RXN-9930 | 1,3,6,8-naphthalenetetrol + oxygen → flaviolin + H2O + H+ | CCO-CYTOSOL | - | - | -
flaviolin,NADPH:oxygen oxidoreductase | 2 flaviolin + NADPH + H+ + oxygen → 3,8'-biflaviolin + NADP+ + 2 H2O | CCO-CYTOSOL | 1.14.21.7 | (G-27179) or (G-11034) | -
flaviolin,NADPH:oxygen oxidoreductase | 2 flaviolin + NADPH + H+ + oxygen → 3,3'-biflaviolin + NADP+ + 2 H2O | CCO-CYTOSOL | 1.14.21.7 | (G-27179) or (G-11034) | -
RXN-15585 | flaviolin + NADH + H+ + oxygen → mompain + NAD+ + H2O | CCO-CYTOSOL | 1.14.13.- | G-27178 | -
THN monooxygenase | 1,3,6,8-naphthalenetetrol + oxygen → flaviolin + H2O + H+ | CCO-CYTOSOL | 1.13.12.- | G-27178 | -